1280940.3 (emmamglass/PATHGENN): Fatty acid elongation
Organism: Mycoplasmoides pneumoniae M2592
9 reactions and 1 gene.
The model file names no subsystems; reactions are grouped by the subsystem or pathway that their identifiers have in BiGG, VMH, KEGG or MetaCyc, so a group may be only a fragment of its pathway.
Gene identifiers with a prefix, such as dex:HWD60_13890, appear to be sequence matches in KEGG and can belong to other species.

1. Enoyl-Coa Hydratase (C8:0) (rxn34729_c), EC 4.2.1.17, 4.2.1.74
   (S)-Hydroxyoctanoyl-CoA <=> (2E)-Octenoyl-CoA + H2O  (cytosol)
   Genes: dex:HWD60_13890

2. Enoyl-Coa Hydratase (C6:0) (rxn34728_c), EC 4.2.1.-, 4.2.1.17, 4.2.1.74
   (S)-Hydroxyhexanoyl-CoA <=> (2E)-Hexenoyl-CoA + H2O  (cytosol)
   Genes: dex:HWD60_13890

3. Enoyl-Coa Hydratase (C14:0) (rxn34732_c), EC 4.2.1.17, 4.2.1.74
   (S)-3-Hydroxytetradecanoyl-CoA <=> (2E)-Tetradecenoyl-CoA + H2O  (cytosol)
   Genes: dex:HWD60_13890

4. Enoyl-Coa Hydratase (C12:0) (rxn34731_c), EC 4.2.1.17, 4.2.1.74
   (S)-3-Hydroxydodecanoyl-CoA <=> (2E)-Dodecenoyl-CoA + H2O  (cytosol)
   Genes: dex:HWD60_13890

5. Enoyl-Coa Hydratase (C10:0) (rxn34730_c), EC 4.2.1.17, 4.2.1.74
   (S)-Hydroxydecanoyl-CoA <=> (2E)-Decenoyl-CoA + H2O  (cytosol)
   Genes: dex:HWD60_13890

6. (3S)-3-Hydroxyacyl-CoA hydro-lyase (rxn06216_c), EC 4.2.1.-, 4.2.1.134, 4.2.1.17
   (S)-3-Hydroxyacyl-CoA <=> trans-2-Enoyl-CoA + H2O  (cytosol)
   Genes: dex:HWD60_13890

7. Enoyl-Coa Hydratase (C16:0) (rxn34733_c), EC 4.2.1.17, 4.2.1.74
   (S)-3-Hydroxyhexadecanoyl-CoA <=> (2E)-Hexadecenoyl-CoA + H2O  (cytosol)
   Genes: dex:HWD60_13890

8. (S)-3-Hydroxyhexadecanoyl-CoA:NAD+ oxidoreductase (rxn03239_c), EC 1.1.1.211, 1.1.1.35
   (S)-3-Hydroxyhexadecanoyl-CoA + NAD => NADH + H+ + 3-Oxopalmitoyl-CoA  (cytosol)

9. 3-ketoacyl-CoA thiolase (rxn19979_c), EC 2.3.1.155, 2.3.1.16
   3-Oxopalmitoyl-CoA + CoA => Myristoyl-CoA + Acetyl-CoA  (cytosol)